MJR8396C (wtscott31/megasphaera-mjr8396c-gem): N-acetyl-D-galactosamine degradation
Organism: an organism or community that the file does not name
4 reactions and 4 genes.

1. N-Acetyl-D-glucosamine-6-phosphate amidohydrolase, EC 3.5.1.25
   H2O + N-Acetyl-D-glucosamine 6-phosphate → Acetate + D-Glucosamine phosphate  (cytosol)
   Genes: KQ958143_1_57
   KEGG R02059; MetaNetX MNXR95528

2. N-Acetyl-D-galactosamine 6-phosphate amidohydrolase, EC 3.5.1.25
   H2O + N-Acetyl-D-galactosamine 6-phosphate ⇌ Acetate + D-Galactosamine 6-phosphate  (cytosol)
   Genes: KQ958143_1_57
   KEGG R05168; MetaNetX MNXR109369

3. ATP:D-tagatose-6-phosphate 1-phosphotransferase, EC 2.7.1.11
   ATP + D-Tagatose 6-phosphate → H+ + ADP + D-Tagatose 1,6-biphosphate  (cytosol)
   Genes: KQ958176_1_23
   KEGG R03236; MetaNetX MNXR102509

4. D-tagatose 1,6-bisphosphate D-glyceraldehyde-3-phosphate-lyase (glycerone-phosphate-forming), EC 4.1.2.40
   D-Tagatose 1,6-biphosphate ⇌ Glyceraldehyde3-phosphate + Glycerone-phosphate  (cytosol)
   Genes: KQ958176_1_44 or KQ958195_1_7
   KEGG R01069; MetaNetX MNXR104798

Genes: KQ958176_1_44, KQ958195_1_7, KQ958143_1_57, KQ958176_1_23